A KEGG organism pathway
Organism: Rhodococcus sp. M8-33 (Prokaryotes > Bacteria > Actinomycetota > Rhodococcus)
Derived from the reference map by orthology, which does not show that the pathway is active here.
Only part of this genome's gene assignments is listed here.

Genes
ligA (QWW98_06195): DNA ligase (NAD+) [K01972; EC 6.5.1.2]
dnaE (QWW98_04970): DNA polymerase III subunit alpha [K02337; EC 2.7.7.7]
dnaN (QWW98_17380): DNA polymerase III subunit beta [K02338; EC 2.7.7.7]
holA (QWW98_05945): DNA polymerase III subunit delta [K02340; EC 2.7.7.7]
xseA (QWW98_25735): exodeoxyribonuclease VII large subunit [K03601; EC 3.1.11.6]
QWW98_06650: ATP-dependent DNA helicase UvrD2 [K03657; EC 5.6.2.4]

This pathway is Mismatch repair - Rhodococcus sp. M8-33.
KEGG pathway rhoq03430
Class: Genetic Information Processing > Replication and repair
